Glutathione metabolism in Lactiplantibacillus plantarum
Subsystem of Lactobacillus plantarum strain LL441 (Tjmoutinho/Lactobacillus), a genome-scale metabolic model of Lactiplantibacillus plantarum. It holds 5 reactions and 5 genes.
The model file names no subsystems; reactions are grouped by the subsystem or pathway that their identifiers have in BiGG, VMH, KEGG or MetaCyc, so a group may be only a fragment of its pathway.

1. L-cysteinylglycine dipeptidase (rxn00650_c), EC 3.4.11.1, 3.4.11.2, 3.4.11.23
   H2O + Cys-Gly <-> Glycine + L-Cysteine  (cytosol)
   Genes: 1590_._309_._peg_._46 or 1590_._309_._peg_._3095

2. gamma-L-Glutamyl-L-cysteine:glycine ligase (ADP-forming) (rxn00351_c), EC 6.3.2.3
   ATP + Glycine + gamma-Glutamylcysteine -> ADP + Phosphate + GSH + H+  (cytosol)
   Genes: 1590_._309_._peg_._2173

3. Glutathione:hydrogen-peroxide oxidoreductase (rxn00205_c), EC 1.11.1.9
   H2O2 + 2 GSH -> 2 H2O + Oxidized glutathione  (cytosol)
   Genes: 1590_._309_._peg_._184 or 1590_._309_._peg_._184

4. Thiosulfate:thiol sulfurtransferase (rxn06060_c), EC 2.8.1.3
   2 GSH + H2S2O3 <-> H+ + Sulfite + Oxidized glutathione + H2S  (cytosol)
   Genes: 1590_._309_._peg_._1645

5. L-Glutamate:L-cysteine gamma-ligase (ADP-forming) (rxn00646_c), EC 6.3.2.2
   ATP + L-Glutamate + L-Cysteine -> ADP + Phosphate + H+ + gamma-Glutamylcysteine  (cytosol)
   Genes: 1590_._309_._peg_._2173